Carbon metabolism - Streptococcus mutans GS-5 (serotype c)
KEGG pathway smut01200
Organism: Streptococcus mutans GS-5 (serotype c) (Prokaryotes > Bacteria > Bacilli > Streptococcus)
Projected from a reference pathway through KEGG orthologs, so not all of it need apply to this organism.
Class: Pathway map

Carbon metabolism is the most basic aspect of life. This map presents an overall view of central carbon metabolism, where the number of carbons is shown for each compound denoted by a circle, excluding a cofactor (CoA, CoM, THF, or THMPT) that is replaced by an asterisk. The map contains carbon utilization pathways of glycolysis (map00010), pentose phosphate pathway (map00030), and citrate cycle (map00020), and six known carbon fixation pathways (map00710 and map00720) as well as some pathways of methane metabolism (map00680). The six carbon fixation pathways are: (1) reductive pentose phosphate cycle (Calvin cycle) in plants and cyanobacteria that perform oxygenic photosynthesis, (2) reductive citrate cycle in photosynthetic green sulfur bacteria and some chemolithoautotrophs, (3) 3-hydroxypropionate bi-cycle in photosynthetic green nonsulfur bacteria, two variants of 4-hydroxybutyrate pathways in Crenarchaeota called (4) hydroxypropionate-hydroxybutyrate cycle and (5) dicarboxylate-hydroxybutyrate cycle, and (6) reductive acetyl-CoA pathway in methanogenic bacteria.

## Glycolysis (Embden-Meyerhof pathway), glucose => pyruvate (module M00001, complete in this genome)
Step 1: alpha-D-Glucose => alpha-D-Glucose 6-phosphate. ATP + alpha-D-Glucose <=> ADP + alpha-D-Glucose 6-phosphate (R01786, EC 2.7.1.2). Catalysed by glucokinase: SMUGS5_02385.
Step 2: alpha-D-Glucose 6-phosphate <=> D-Fructose 6-phosphate (R13199, EC 5.3.1.9). Catalysed by glucose-6-phosphate isomerase: pgi (SMUGS5_01240).
Step 3: D-Fructose 6-phosphate => D-Fructose 1,6-bisphosphate. ATP + D-Fructose 6-phosphate <=> ADP + D-Fructose 1,6-bisphosphate (R00756, EC 2.7.1.11). Catalysed by 6-phosphofructokinase 1: SMUGS5_05295.
Step 4: D-Fructose 1,6-bisphosphate <=> Glycerone phosphate + D-Glyceraldehyde 3-phosphate (R01068, EC 4.1.2.13). Catalysed by fructose-bisphosphate aldolase, class II: SMUGS5_00415, SMUGS5_02225.
Step 5: Glycerone phosphate <=> D-Glyceraldehyde 3-phosphate. D-Glyceraldehyde 3-phosphate <=> Glycerone phosphate (R01015, EC 5.3.1.1). Catalysed by triosephosphate isomerase (TIM): tpiA (SMUGS5_03150).
Step 6: D-Glyceraldehyde 3-phosphate <=> 3-Phospho-D-glyceroyl phosphate. D-Glyceraldehyde 3-phosphate + Orthophosphate + NAD+ <=> 3-Phospho-D-glyceroyl phosphate + NADH + H+ (R01061, EC 1.2.1.12). Catalysed by glyceraldehyde 3-phosphate dehydrogenase (phosphorylating): SMUGS5_01485, SMUGS5_01695.
Step 7: 3-Phospho-D-glyceroyl phosphate <=> 3-Phospho-D-glycerate. ATP + 3-Phospho-D-glycerate <=> ADP + 3-Phospho-D-glyceroyl phosphate (R01512, EC 2.7.2.3). Catalysed by phosphoglycerate kinase: pgk (SMUGS5_01490).
Step 8: 3-Phospho-D-glycerate <=> 2-Phospho-D-glycerate. 2-Phospho-D-glycerate <=> 3-Phospho-D-glycerate (R01518, EC 5.4.2.11). Catalysed by 2,3-bisphosphoglycerate-dependent phosphoglycerate mutase: gpmA (SMUGS5_02620).
Step 9: 2-Phospho-D-glycerate <=> Phosphoenolpyruvate. 2-Phospho-D-glycerate <=> Phosphoenolpyruvate + H2O (R00658, EC 4.2.1.11). Catalysed by enolase 1/2/3: eno (SMUGS5_05555).
Step 10: Phosphoenolpyruvate => Pyruvate. ATP + Pyruvate <=> ADP + Phosphoenolpyruvate (R00200, EC 2.7.1.40). Catalysed by pyruvate kinase: SMUGS5_05290.

## Serine biosynthesis, glycerate-3P => serine (module M00020, complete in this genome)
Step 1: 3-Phospho-D-glycerate => 3-Phosphonooxypyruvate. 3-Phospho-D-glycerate + NAD+ <=> 3-Phosphonooxypyruvate + NADH + H+ (R01513, EC 1.1.1.95). Catalysed by D-3-phosphoglycerate dehydrogenase / 2-oxoglutarate reductase: SMUGS5_07445.
Step 2: 3-Phosphonooxypyruvate => O-Phospho-L-serine. O-Phospho-L-serine + 2-Oxoglutarate <=> 3-Phosphonooxypyruvate + L-Glutamate (R04173, EC 2.6.1.52). Catalysed by phosphoserine aminotransferase: SMUGS5_07465.
Step 3: O-Phospho-L-serine => L-Serine. O-Phospho-L-serine + H2O <=> L-Serine + Orthophosphate (R00582, EC 3.1.3.3). Catalysed by phosphoserine phosphatase: SMUGS5_05680.

## Citrate cycle, first carbon oxidation, oxaloacetate => 2-oxoglutarate (module M00010, complete in this genome)
Step 1: Oxaloacetate + Acetyl-CoA <=> Citrate. Citrate + CoA <=> Acetyl-CoA + H2O + Oxaloacetate (R00351, EC 2.3.3.5). Catalysed by 2-methylcitrate synthase: SMUGS5_02960.
Step 2: Citrate => Isocitrate. Citrate <=> cis-Aconitate + H2O (R01325, EC 4.2.1.3). Catalysed by aconitate hydratase A / 2-methylisocitrate dehydratase: SMUGS5_02955. Then: Isocitrate <=> cis-Aconitate + H2O (R01900, EC 4.2.1.3). Catalysed by aconitate hydratase A / 2-methylisocitrate dehydratase: SMUGS5_02955. Alternatively: Citrate <=> Isocitrate (R01324, EC 4.2.1.3). Catalysed by aconitate hydratase A / 2-methylisocitrate dehydratase: SMUGS5_02955.
Step 3: Isocitrate => 2-Oxoglutarate. Isocitrate + NADP+ <=> Oxalosuccinate + NADPH + H+ (R01899, EC 1.1.1.42). Catalysed by isocitrate dehydrogenase: SMUGS5_02965. Then: Oxalosuccinate <=> 2-Oxoglutarate + CO2 (R00268, EC 1.1.1.42). Catalysed by isocitrate dehydrogenase: SMUGS5_02965. Alternatively: Isocitrate + NADP+ <=> 2-Oxoglutarate + CO2 + NADPH + H+ (R00267, EC 1.1.1.42). Catalysed by isocitrate dehydrogenase: SMUGS5_02965.

## Cysteine biosynthesis, serine => cysteine (module M00021, complete in this genome)
Step 1: L-Serine => O-Acetyl-L-serine. L-Serine + Acetyl-CoA <=> O-Acetyl-L-serine + CoA (R00586, EC 2.3.1.30). Catalysed by serine O-acetyltransferase: SMUGS5_00680.
Step 2: O-Acetyl-L-serine + Hydrogen sulfide => L-Cysteine. O-Acetyl-L-serine + Hydrogen sulfide <=> L-Cysteine + Acetate (R00897, EC 2.5.1.47). Catalysed by cysteine synthase: SMUGS5_02145.

## Phosphate acetyltransferase-acetate kinase pathway, acetyl-CoA => acetate (module M00579, complete in this genome)
Step 1: Acetyl-CoA <=> Acetyl phosphate. Acetyl-CoA + Orthophosphate <=> CoA + Acetyl phosphate (R00230, EC 2.3.1.8). Catalysed by phosphate acetyltransferase: eutD (SMUGS5_04595).
Step 2: Acetyl phosphate <=> Acetate. ATP + Acetate <=> ADP + Acetyl phosphate (R00315, EC 2.7.2.1). Catalysed by acetate kinase: SMUGS5_08900.

## Reductive pentose phosphate cycle (Calvin cycle) (module M00165, partly present)
Step 1: CO2 + D-Ribulose 1,5-bisphosphate => 3-Phospho-D-glycerate. Reaction R00024. No gene is listed for this step.
Step 2: 3-Phospho-D-glycerate <=> 3-Phospho-D-glyceroyl phosphate. Reaction R01512 (pgk), as in step 7 of module M00001.
Step 3: 3-Phospho-D-glyceroyl phosphate <=> D-Glyceraldehyde 3-phosphate. Reaction R01061 (SMUGS5_01485, SMUGS5_01695), as in step 6 of module M00001.
Step 4: D-Glyceraldehyde 3-phosphate <=> Glycerone phosphate. Reaction R01015 (tpiA), as in step 5 of module M00001.
Step 5: D-Glyceraldehyde 3-phosphate + Glycerone phosphate <=> D-Fructose 1,6-bisphosphate. Reaction R01068 (SMUGS5_00415, SMUGS5_02225), as in step 4 of module M00001.
Step 6: D-Fructose 1,6-bisphosphate => D-Fructose 6-phosphate. Reaction R00762. No gene is listed for this step.
Step 7: D-Fructose 6-phosphate + D-Glyceraldehyde 3-phosphate <=> D-Erythrose 4-phosphate + D-Xylulose 5-phosphate (R01067, EC 2.2.1.1). Catalysed by transketolase: SMUGS5_01165.
Step 8: D-Erythrose 4-phosphate + Glycerone phosphate => Sedoheptulose 1,7-bisphosphate. Sedoheptulose 1,7-bisphosphate <=> Glycerone phosphate + D-Erythrose 4-phosphate (R01829, EC 4.1.2.13). Catalysed by fructose-bisphosphate aldolase, class II: SMUGS5_00415, SMUGS5_02225.
Step 9: From the product of step 7: D-Erythrose 4-phosphate + D-Fructose 6-phosphate <=> Sedoheptulose 7-phosphate + D-Glyceraldehyde 3-phosphate. Reaction R08575. No gene is listed for this step.
Step 10: From the product of step 8: Sedoheptulose 1,7-bisphosphate => Sedoheptulose 7-phosphate. Reaction R01845. No gene is listed for this step.
Step 11: Sedoheptulose 7-phosphate + D-Glyceraldehyde 3-phosphate <=> D-Ribose 5-phosphate + D-Xylulose 5-phosphate (R01641, EC 2.2.1.1). Catalysed by transketolase: SMUGS5_01165.
Step 12: D-Ribose 5-phosphate <=> D-Ribulose 5-phosphate (R01056, EC 5.3.1.6). Catalysed by ribose 5-phosphate isomerase A: SMUGS5_05490.
Step 13: From the product of step 11: D-Xylulose 5-phosphate <=> D-Ribulose 5-phosphate. D-Ribulose 5-phosphate <=> D-Xylulose 5-phosphate (R01529, EC 5.1.3.1). Catalysed by ribulose-phosphate 3-epimerase: SMUGS5_01445.
Step 14: D-Ribulose 5-phosphate => D-Ribulose 1,5-bisphosphate. Reaction R01523. No gene is listed for this step.

## C4-dicarboxylic acid cycle, phosphoenolpyruvate carboxykinase type (module M00170, partly present)
Step 1: Phosphoenolpyruvate => Oxaloacetate. Orthophosphate + Oxaloacetate <=> H2O + Phosphoenolpyruvate + CO2 (R00345, EC 4.1.1.31). Catalysed by phosphoenolpyruvate carboxylase: SMUGS5_03135.
Step 2: Oxaloacetate <=> L-Aspartate. Reaction R00355. No gene is listed for this step.
Step 3: L-Aspartate <=> Oxaloacetate. Reaction R00355. No gene is listed for this step.
Step 4: Oxaloacetate => Phosphoenolpyruvate. ATP + Oxaloacetate <=> ADP + Phosphoenolpyruvate + CO2 (R00341, EC 4.1.1.49). Catalysed by phosphoenolpyruvate carboxykinase (ATP): SMUGS5_06190.

## Further reactions
* Acetyl-CoA => Malonyl-CoA. ATP + Acetyl-CoA + HCO3- <=> ADP + Orthophosphate + Malonyl-CoA (R00742, EC 6.4.1.2). Catalysed by acetyl-CoA carboxylase, biotin carboxylase subunit: SMUGS5_07860; acetyl-CoA carboxylase carboxyl transferase subunit alpha: SMUGS5_07850; acetyl-CoA carboxylase carboxyl transferase subunit beta: SMUGS5_07855; acetyl-CoA carboxylase biotin carboxyl carrier protein: SMUGS5_07870.
* Glycine => L-Serine. 5,10-Methylenetetrahydrofolate + Glycine + H2O <=> Tetrahydrofolate + L-Serine (R00945, EC 2.1.2.1). Catalysed by glycine hydroxymethyltransferase: glyA (SMUGS5_04780).
* Glycine => Ammonia. Glycine + Tetrahydrofolate + NAD+ <=> 5,10-Methylenetetrahydrofolate + Ammonia + CO2 + NADH + H+ (R01221, EC 1.4.1.27). Catalysed by dihydrolipoyl dehydrogenase: SMUGS5_00555, SMUGS5_06355.
* Formate + Tetrahydrofolate => 10-Formyltetrahydrofolate. Tetrahydrofolate + Formate + ATP <=> ADP + Orthophosphate + 10-Formyltetrahydrofolate (R00943, EC 6.3.4.3). Catalysed by formate--tetrahydrofolate ligase: SMUGS5_04735.
* 10-Formyltetrahydrofolate => 5,10-Methenyltetrahydrofolate. 5,10-Methenyltetrahydrofolate + H2O <=> 10-Formyltetrahydrofolate + H+ (R01655, EC 3.5.4.9). Catalysed by methylenetetrahydrofolate dehydrogenase (NADP+) / methenyltetrahydrofolate cyclohydrolase: SMUGS5_02510.
* 5,10-Methenyltetrahydrofolate => 5,10-Methylenetetrahydrofolate. 5,10-Methylenetetrahydrofolate + NADP+ <=> 5,10-Methenyltetrahydrofolate + NADPH (R01220, EC 1.5.1.5). Catalysed by methylenetetrahydrofolate dehydrogenase (NADP+) / methenyltetrahydrofolate cyclohydrolase: SMUGS5_02510.
* Dihydrolipoylprotein => Lipoylprotein. Dihydrolipoylprotein + NAD+ <=> Lipoylprotein + NADH + H+ (R03815, EC 1.8.1.4). Catalysed by dihydrolipoyl dehydrogenase: SMUGS5_00555, SMUGS5_06355.
* D-Ribose 5-phosphate <=> 5-Phospho-alpha-D-ribose 1-diphosphate. ATP + D-Ribose 5-phosphate <=> AMP + 5-Phospho-alpha-D-ribose 1-diphosphate (R01049, EC 2.7.6.1). Catalysed by ribose-phosphate pyrophosphokinase: SMUGS5_00095, SMUGS5_04620.
* (Z)-But-2-ene-1,2,3-tricarboxylate <=> (2S,3R)-3-Hydroxybutane-1,2,3-tricarboxylate. (2S,3R)-3-Hydroxybutane-1,2,3-tricarboxylate <=> (Z)-But-2-ene-1,2,3-tricarboxylate + H2O (R04425, EC 4.2.1.99). Catalysed by aconitate hydratase A / 2-methylisocitrate dehydratase: SMUGS5_02955.
* Pyruvate => Acetyl-CoA. Pyruvate + CoA + NAD+ <=> Acetyl-CoA + CO2 + NADH + H+ (R00209, EC 1.2.1.104). Catalysed by pyruvate dehydrogenase E1 component subunit alpha: SMUGS5_00540; pyruvate dehydrogenase E1 component subunit beta: SMUGS5_00545; dihydrolipoyl dehydrogenase: SMUGS5_00555, SMUGS5_06355; pyruvate dehydrogenase E2 component (dihydrolipoyllysine-residue acetyltransferase): SMUGS5_00550, SMUGS5_06340.
* D-Glyceraldehyde 3-phosphate => 3-Phospho-D-glycerate. D-Glyceraldehyde 3-phosphate + NADP+ + H2O <=> 3-Phospho-D-glycerate + NADPH + H+ (R01058, EC 1.2.1.9). Catalysed by glyceraldehyde-3-phosphate dehydrogenase (NADP+): SMUGS5_02985.
* 2-Oxoglutarate => Succinyl-CoA. 2-Oxoglutarate + CoA + NAD+ <=> Succinyl-CoA + CO2 + NADH + H+ (R08549, EC 1.2.1.105). Catalysed by dihydrolipoyl dehydrogenase: SMUGS5_00555, SMUGS5_06355.
* alpha-D-Glucose 6-phosphate <=> beta-D-Fructose 6-phosphate (R02740, EC 5.3.1.9). Catalysed by glucose-6-phosphate isomerase: pgi.
* L-Serine => Ammonia + Pyruvate. L-Serine <=> Pyruvate + Ammonia (R00220, EC 4.3.1.19). Catalysed by threonine dehydratase: SMUGS5_00900.
* Ammonia => Carbamoyl phosphate. ATP + Ammonia + HCO3- <=> ADP + Carbamoyl phosphate + H2O (R00150, EC 2.7.2.2). Catalysed by carbamate kinase: SMUGS5_01055.
* Formaldehyde => Formate. S-Formylglutathione + H2O <=> Formate + Glutathione (R00527, EC 3.1.2.12). Catalysed by S-formylglutathione hydrolase: SMUGS5_00505.
* Formaldehyde => Formate. S-(Hydroxymethyl)glutathione + NAD+ <=> S-Formylglutathione + NADH + H+ (R06983, EC 1.1.1.284). Catalysed by S-(hydroxymethyl)glutathione dehydrogenase / alcohol dehydrogenase: SMUGS5_00510.

## Modules complete in this genome
* Serine biosynthesis, glycerate-3P => serine (M00020)
* Cysteine biosynthesis, serine => cysteine (M00021)
* Citrate cycle, first carbon oxidation, oxaloacetate => 2-oxoglutarate (M00010)
* Glycolysis, core module involving three-carbon compounds (M00002)
* PRPP biosynthesis, ribose-5P => PRPP (M00005)
* Glycolysis (Embden-Meyerhof pathway), glucose => pyruvate (M00001)
* Phosphate acetyltransferase-acetate kinase pathway, acetyl-CoA => acetate (M00579)
* Pyruvate oxidation, pyruvate => acetyl-CoA (M00307)
